One subsystem of filtered-Reactions.tbl (DriesClose/Validation-PaRMMoSaHN), a genome-scale metabolic model of an organism or community that the file does not name: 4 reactions and 2 genes.

1. Isopentenyl-diphosphate delta3-delta2-isomerase, EC 5.3.3.2
   Isopentenyldiphosphate <-> DMAPP  (cytosol)
   Genes: MAHDIM_02665

2. Dimethylallyl-diphosphate:isopentenyl-diphosphate, EC 2.5.1.1
   Isopentenyldiphosphate + DMAPP <-> PPi + H+ + Geranyldiphosphate  (cytosol)
   Genes: MAHDIM_05035

3. Geranyl-diphosphate:isopentenyl-diphosphate geranyltrans-transferase, EC 2.5.1.10
   Isopentenyldiphosphate + Geranyldiphosphate -> PPi + H+ + Farnesyldiphosphate  (cytosol)
   Genes: MAHDIM_05035

4. Isopentenyl phosphate isomerase, EC 5.3.3.2
   Isopentenyl phosphate <-> DMAP  (cytosol)
   Genes: MAHDIM_02665

Subsystem: bisabolene biosynthesis (engineered)